One subsystem of 2702.172 (emmamglass/bacterialvaginosis_interactions), a genome-scale metabolic model of Gardnerella vaginalis: 4 reactions and 11 genes.
The model file names no subsystems; reactions are grouped by the subsystem or pathway that their identifiers have in BiGG, VMH, KEGG or MetaCyc, so a group may be only a fragment of its pathway.
Identifiers like abq:ABAZ39_06030 are KEGG genes, often of other species, which seem to stand in for this genome's matching genes.

1. ATP:selenate adenylyltransferase, EC 2.7.7.4
   Selenate + ATP ⇌ PPi + Adenylylselenate  (cytosol)
   Genes: abq:ABAZ39_06030 or rpe:RPE_1761 or pmob:HG718_01310 or gak:X907_0578 or azt:TSH58p_03810

2. Hydrogen selenide:NADP+ oxidoreductase, EC 1.8.1.-, 1.8.1.9
   Selenite + 3 NADPH + 4 H+ ⇌ Selenide + 3 H2O + 3 NADP  (cytosol)
   Genes: cmr:Cycma_1744 or gvg:HMPREF0421_20118 or tvo:TVG1183005 or tsm:ASU32_13775

3. methaneselenol:NADP+ oxidoreductase, EC 1.8.1.9
   Methylselenic acid + 2 NADPH + 3 H+ ⇌ Methaneselenol + 2 H2O + 2 NADP  (cytosol)
   Genes: cmr:Cycma_1744 or gvg:HMPREF0421_20118 or tvo:TVG1183005 or tsm:ASU32_13775

4. 5-methyltetrahydropteroyltri-L-glutamate:L-selenohomocysteine Se-methyltransferase, EC 2.1.1.13, 2.1.1.14
   5-Methyltetrahydropteroyltri-L-glutamate + Selenohomocysteine ⇌ Tetrahydropteroyltri-L-glutamate + Selenomethionine  (cytosol)
   Genes: daa:AKL17_2636 or gvh:HMPREF9231_0819

Subsystem: Selenocompound metabolism